AGORA2 Streptococcus agalactiae STIR CD 09, a genome-scale metabolic model of Streptococcus agalactiae STIR CD 09: subsystems with one or two reactions

1. 4-oxalocrotonate tautomerase, EC 5.3.2.6
   2-Hydroxymuconate ⇌ 4-Oxalocrotonate  (cytosol)
   Genes: SAG0122_RS115795
Subsystem: Benzoate degradation

1. 2-Isopentenyl-diphosphate:ATP delta2-isopentenyltransferase
   ATP + Dimethylallyl diphosphate + H+ ⇌ Isopentenyladenosine-5-triphosphate + Diphosphate  (cytosol)
   Genes: WP_000690154.1 or SAG0122_RS115610
2. 2-Isopentenyl-diphosphate:ADP delta2-isopentenyltransferase
   ADP + Dimethylallyl diphosphate + H+ ⇌ Isopnetenyladenosine-5-diphosphate + Diphosphate  (cytosol)
   Genes: WP_000690154.1 or SAG0122_RS115610
Subsystem: Zeatin biosynthesis

1. (3S)-3-Hydroxyacyl-CoA:NAD+ oxidoreductase
   (Hydroxymethylphenyl)succinyl-CoA + NAD+ ⇌ Benzoylsuccinyl-CoA + H+ + NADH  (cytosol)
   Genes: SAG0122_RS112780
2. 4-Carboxymethyl-4-methylbut-2-en-1,4-olide methylmutase
   4-Methylmuconolactone ⇌ 3-Methylmuconolactone  (cytosol)
   Genes: WP_000856590.1
Subsystem: Toluene degradation

1. 3-Hydroxypropionyl-CoA hydro-lyase
   3-hydroxypropanoyl-CoA(4-) ⇌ H2O + acryloyl-CoA(4-)  (cytosol)
   Genes: WP_000667374.1
Subsystem: Carbon fixation pathways in prokaryotes

1. 4-Nitrophenyl phosphate phosphohydrolase, EC 3.1.3.1, 3.1.3.2, 3.1.3.41
   4-nitrophenyl phosphate(2-) + H2O → H+ + phosphate + 4-Hydroxynitrobenzene, p-Nitrophenol  (cytosol)
   Genes: WP_000721260.1
Subsystem: Aminobenzoate degradation

1. CMP-N-acetylneuraminate:alpha-N-acetylneuraminyl-2,3-beta-D-galactoside alpha-2,8-N-acetylneuraminyltransferase
   CMP-N-acetyl-beta-neuraminate(2-) + alpha-N-acetylneuraminosyl-(2->3)-beta-D-galactosyl-(1->4)-beta-D-glucosylceramide(1-) ⇌ CMP + GD3 + H+  (cytosol)
   Genes: SAG0122_RS114550
2. CMP-N-acetylneuraminate:alpha-N-acetylneuraminyl-2,3-beta-D-galactoside alpha-2,8-N-acetylneuraminyltransferase
   alpha-N-Acetylneuraminyl-2,3-beta-D-galactosyl-R + CMP-N-acetyl-beta-neuraminate(2-) ⇌ alpha-N-Acetylneuraminyl-2,8-alpha-N-acetylneuraminyl-2,3-beta-D- galactosyl-R + CMP + H+  (cytosol)
   Genes: SAG0122_RS114550
Subsystem: N-glycan degradation

1. biotin-carboxyl-carrier-protein:carbon-dioxide ligase (ADP-forming)
   Holocarboxylase (biotin covalent bound to Lys residue of apoC) + ATP + Bicarbonate → ADP + Carboxybiotin-carboxyl-carrier protein + H+ + phosphate  (cytosol)
   Genes: (unknown gene and SAG0122_RS110745 and SAG0122_RS118090 and SAG0122_RS118100) or WP_001083999.1
2. Biotin synthase, EC 2.8.1.6
   S-Adenosyl-L-methionine + Dethiobiotin + Sulfur → Biotin + 5-Deoxyadenosine + H+ + L-methionine  (cytosol)
   Genes: 1154846.3.908.peg or 1154846.3.909.peg
Subsystem: Biotin metabolism

1. biuret amidohydrolase
   Biuret + H2O ⇌ Allophanate + Ammonium  (cytosol)
   Genes: SAG0122_RS112220 or def [WP_001272875.1]
2. Biuret amidohydrolase
   Biuret + H2O + H+ ⇌ CO2 + Ammonium + Urea  (cytosol)
   Genes: def [WP_001272875.1] or SAG0122_RS112220
Subsystem: Atrazine degradation

1. (3S)-citryl-CoA oxaloacetate-lyase (acetyl-CoA-forming)
   (3S)-Citryl-CoA ⇌ Acetyl-CoA + H+ + Oxaloacetate  (cytosol)
   Genes: WP_000134323.1 or SAG0122_RS116800
2. methyloxaloacetate carboxy-lyase (2-oxobutanoate-forming)
   2-Oxobutanoate + CO2 ⇌ H+ + Methyloxaloacetate  (cytosol)
   Genes: WP_000348815.1 or SAG0122_RS111330
Subsystem: C5-branched dibasic acid metabolism

1. 3alpha,7alpha,24-trihydroxy-5beta-cholestanoyl-CoA oxidoreductase (NAD)
   25(S)-trihydroxycoprostanoyl-CoA + NAD+ ⇌ 3a,7a-Dihydroxy-5b-24-oxocholestanoyl-CoA + H+ + NADH  (cytosol)
   Genes: SAG0122_RS112780
Subsystem: Steroid metabolism

1. 3-Ethylmalate glyoxylate-lyase (CoA-butanoylating)
   3-Ethylmalate + CoA + H+ ⇌ Butanoyl-CoA + glyoxylate + H2O  (cytosol)
   Genes: WP_000586350.1
2. hydroxypyruvate isomerase, EC 5.3.1.22
   3-hydroxypyruvate ⇌ 2-Hydroxy-3-oxopropanoate  (cytosol)
   Genes: lacA [WP_000152527.1]
Subsystem: Glyoxylate and dicarboxylate metabolism

1. fumarate reductase, EC 1.3.99.1
   Fumarate + Ubiquinol-8 → Ubiquinone-8 + Succinate  (cytosol)
2. ITP oxaloacetate carboxy lyase adding ITP phosphoenolpyruvate forming, irreversible
   ITP(3-) + Oxaloacetate → CO2 + IDP(3-) + Phosphoenolpyruvate  (cytosol)
   Genes: WP_000595817.1 or SAG0122_RS115845
Subsystem: Citric acid cycle

1. glutamyl-tRNA reductase, EC 1.2.1.70
   L-Glutamyl-tRNA(Glu) + H+ + NADPH → L-Glutamate 1-semialdehyde + NADP+ + tRNA (Glu)  (cytosol)
2. Glutamyl-tRNA synthetase, EC 6.1.1.17
   ATP + L-glutamate + tRNA (Glu) → AMP + L-Glutamyl-tRNA(Glu) + Diphosphate  (cytosol)
   Genes: SAG0122_RS113340
Subsystem: tRNA Charging

1. Propanoyl Coenzyme A C-Acyltransferase cytosolic
   3a,7a-Dihydroxy-5b-24-oxocholestanoyl-CoA + CoA → chenodeoxycholoyl coenzyme a + Propanoyl-CoA  (cytosol)
   Genes: WP_000136503.1
2. Alcohol Dehydrogenase Bile Acid Biosynthesis
   NAD+ + 5beta-cholestane-3alpha,7alpha,26-triol ⇌ H+ + NADH + 3alpha,7alpha-dihydroxy-5beta-cholestan-26-al  (cytosol)
   Genes: SAG0122_RS114945 or WP_001200712.1 or SAG0122_RS118335 or SAG0122_RS117450
Subsystem: Bile acid synthesis

1. isochorismatase, EC 3.3.2.1
   H2O + Isochorismate → 2,3-Dihydro-2,3-dihydroxybenzoate + Pyruvate  (cytosol)
   Genes: WP_000128168.1 or SAG0122_RS112720 or WP_000158747.1
Subsystem: Biosynthesis of siderophore group nonribosomal peptides

1. 3-deoxy-manno-octulosonate cytidylyltransferase, EC 2.7.7.38
   CTP + 3-Deoxy-D-manno-2-octulosonate → CMP-3-deoxy-D-manno-octulosonate + Diphosphate  (cytosol)
   Genes: QOR44_RS09075 [WP_000664686.1] or SAG0122_RS112310
2. dTDP-4-dehydrorhamnose reductase, reversible, EC 1.1.1.133
   dTDP-4-dehydro-6-deoxy-L-mannose(2-) + H+ + NADPH ⇌ dTDP-L-rhamnose + NADP+  (cytosol)
   Genes: SAG0122_RS117235 or SAG0122_RS117235
Subsystem: Lipopolysaccharide biosynthesis

1. [Protein]-L-serine epimerase
   Protein serine ⇌ [Protein]-D-serine  (cytosol)
   Genes: SAG0122_RS112450 or racE [WP_000378351.1]
2. ATP:protein-L-histidine N(pi)-phosphotransferase
   ATP + Protein histidine → ADP + H+ + Protein N-pros-phosphohistidine  (cytosol)
   Genes: WP_000047536.1 or SAG0122_RS116255
Subsystem: Histone phosphorylation

1. cis-2-Methyl-5-isopropylhexa-2,5-dienal dehydrogenase
   cis-2-Methyl-5-isopropylhexa-2,5-dienal + H2O + NAD+ ⇌ cis-2-Methyl-5-isopropylhexa-2,5-dienoic acid + 2 H+ + NADH  (cytosol)
   Genes: SAG0122_RS117535 or WP_000542456.1
2. trans-2-Methyl-5-isopropylhexa-2,5-dienal dehydrogenase
   H2O + NAD+ + trans-2-Methyl-5-isopropylhexa-2,5-dienal ⇌ 2 H+ + NADH + trans-2-Methyl-5-isopropylhexa-2,5-dienoic acid  (cytosol)
   Genes: WP_000542456.1 or SAG0122_RS117535
Subsystem: Limonene and pinene degradation

1. N-Methyl-2-oxoglutaramate methylamidohydrolase
   H2O + N-Methyl-2-oxoglutaramate ⇌ 2-Oxoglutarate + methylammonium  (cytosol)
   Genes: WP_000392203.1 or WP_025194694.1 or WP_000824601.1 or WP_000231316.1
Subsystem: Primary amine metabolism

1. Oxaloacetate Decarboxylase, EC 1.1.1.38, 1.1.1.40, 4.1.1.-, 4.1.1.3
   H+ + Oxaloacetate → CO2 + Pyruvate  (cytosol)
   Genes: WP_000348815.1 or SAG0122_RS111330
2. ATP:(R)-Glycerate 3-Phosphotransferase Ec:2.7.1.31
   ATP + D-glycerate → 3-Phospho-D-glycerate + ADP + H+  (cytosol)
   Genes: SAG0122_RS110915 or SAG0122_RS0109920 or WP_000869902.1
Subsystem: Unassigned

1. (Z)-phenylacetaldehyde-oxime hydro-lyase
   (Z)-Phenylacetaldehyde oxime ⇌ Benzyl cyanide + H2O  (cytosol)
   Genes: SAG0122_RS111495 or WP_000625947.1
Subsystem: Cyanoamino acid metabolism

1. Inorganic Diphosphatase, EC 3.6.1.1
   H2O + Diphosphate → H+ + 2 phosphate  (cytosol)
   Genes: SAG0122_RS117105 or QOR44_RS06870 [WP_000036019.1]
Subsystem: Oxidative phosphorylation

1. Retinol Dehydrogenase (All-Trans), EC 1.1.1.1, 1.1.1.105
   NAD+ + All-trans-Retinol ⇌ H+ + NADH + All-trans-Retinal  (cytosol)
   Genes: SAG0122_RS118335 or SAG0122_RS117450 or WP_001200712.1 or SAG0122_RS114945
2. Retinol Isomerase (11-Cis), EC 5.2.1.7
   All-trans-Retinol ⇌ 11-cis-retinol  (cytosol)
   Genes: tpiA [WP_000087883.1]
Subsystem: Vitamin A metabolism

1. RE1944, EC 2.3.1.65
   ATP + Lipoate ⇌ lipoyl-AMP(1-) + Diphosphate  (cytosol)
   Genes: SAG0122_RS115880 or SAG0122_RS110510
Subsystem: Lipoate metabolism

1. Se-Adenosylselenohomocysteine Hydrolase, EC 3.3.1.1
   H2O + Se-Adenosylselenohomocysteine → Adenosine + Selenohomocysteine  (cytosol)
   Genes: WP_000158747.1 or SAG0122_RS112720 or WP_000128168.1
2. Selenate Adenylyltransferase, EC 2.7.7.4
   ATP + H+ + selenate → Adenylylselenate + Diphosphate  (cytosol)
   Genes: WP_000802356.1
Subsystem: Selenoamino acid metabolism

1. Superoxide Dismutase, EC 1.15.1.1
   2 H+ + 2 superoxide → Hydrogen peroxide + O2  (cytosol)
   Genes: SAG0122_RS113850
2. hydrogen peroxide reductase (thioredoxin), EC 1.11.1.7
   Hydrogen peroxide + Reduced thioredoxin → 2 H2O + Oxidized thioredoxin  (cytosol)
   Genes: SAG0122_RS111620
Subsystem: ROS detoxification

1. Hypotaurine:NAD+ Oxidoreductase
   H2O + Hypotaurine + NAD+ ⇌ H+ + NADH + Taurine  (cytosol)
   Genes: WP_000043873.1
2. L-arginine:taurine amidinotransferase
   L-arginine + Taurine ⇌ Ornithine + Taurocyamine  (cytosol)
   Genes: fsa [WP_000873297.1] or SAG0122_RS112060
Subsystem: Taurine and hypotaurine metabolism

1. triphosphoribosyl-dephospho-CoA synthase
   ATP + Dephospho-CoA + H+ ⇌ Adenine + 2-(5-triphosphoribosyl)-3-dephospho-CoA  (cytosol)
   Genes: upp [WP_000514490.1] or SAG0122_RS116570 or WP_000155907.1 or SAG0122_RS111175
2. Peptide-methionine thioredoxin-disulfide S-oxidoreductase
   H2O + Peptide-L-methionine + Oxidized thioredoxin ⇌ Peptide-L-methionine (R)-S-oxide + Reduced thioredoxin  (cytosol)
   Genes: SAG0122_RS110410
Subsystem: Others

1. ATP:Pantothenate 4-Phosphotransferase, EC 2.7.1.33
   N-[(R)-pantothenoyl]-L-cysteinate + ATP ⇌ N-((R)-4-Phosphopantothenoyl)-L-cysteine + ADP + H+  (cytosol)
   Genes: SAG0122_RS112995
Subsystem: CoA catabolism